AGORA2 Escherichia coli P0299917 4: Vitamin B2 metabolism
Organism: Escherichia coli P0299917 4
14 reactions and 13 genes.

- D-ribulose 5-phosphate(2-) → 3,4-dihydroxy-2-butanone 4-phosphate + Formate + H+ in the cytosol. 3,4-Dihydroxy-2-butanone-4-phosphate synthase (EC 4.1.99.12), encoded by 1116050.3.3473_6.peg.
- 4-(1-D-Ribitylamino)-5-aminouracil + 3,4-dihydroxy-2-butanone 4-phosphate → 6,7-Dimethyl-8-(1-D-ribityl)lumazine + 2 H2O + phosphate in the cytosol. riboflavin synthase (EC 2.5.1.9), encoded by 1116050.3.475_8.peg.
- 2 6,7-Dimethyl-8-(1-D-ribityl)lumazine → 4-(1-D-Ribitylamino)-5-aminouracil + Riboflavin in the cytosol. riboflavin synthase (EC 2.5.1.9), encoded by 1116050.3.1889_10.peg.
- ATP + Riboflavin → ADP + FMN + H+ in the cytosol. Riboflavin Kinase (EC 2.7.1.26), encoded by 1116050.3.17_19_17.peg.
- ATP + FMN + H+ → FAD + Diphosphate in the cytosol. FMN Adenylyltransferase (EC 2.7.7.2), encoded by 1116050.3.17_19_17.peg.
- FMN + H+ + NADH → Reduced FMN + NAD+ in the cytosol. FMN reductase (EC 1.5.1.29), encoded by ECP02999174_RS05355.
- 2,5-Diamino-6-(ribosylamino)-4-(3H)-pyrimidinone 5-phosphate + H2O + H+ → 5-Amino-6-(5-phosphoribosylamino)uracil + Ammonium in the cytosol. diaminohydroxyphosphoribosylaminopryrimidine deaminase (25drapp) (EC 3.5.4.26), encoded by 1116050.3.474_2_5.peg.
- 5-Amino-6-(5-phosphoribosylamino)uracil + H+ + NADPH → 5-Amino-6-(5-phosphoribitylamino)uracil + NADP+ in the cytosol. 5-amino-6-(5-phosphoribosylamino)uracil reductase (EC 1.1.1.193), encoded by 1116050.3.474_2_5.peg.
- 5-Amino-6-(5-phosphoribitylamino)uracil + H2O → 4-(1-D-Ribitylamino)-5-aminouracil + phosphate in the cytosol. pyrimidine phosphatase (EC 3.1.3.-), no gene assigned.
- 4 Fe2+ + 4 H+ + O2 → 4 Fe3+ + 2 H2O in the cytosol. Ferroxidase (EC 1.16.3.1), encoded by ECP02999174_RS04475.
- GTP + 3 H2O → 2,5-Diamino-6-hydroxy-4-(5-phosphoribosylamino)-pyrimidine + Formate + 2 H+ + Diphosphate in the cytosol. GTP cyclohydrolase II (EC 3.5.4.25), encoded by 1116050.3.1474.peg.
- 2,5-Diamino-6-hydroxy-4-(5-phosphoribosylamino)-pyrimidine + H2O + H+ → 5-Amino-6-(5-phosphoribosylamino)uracil + Ammonium in the cytosol. diaminohydroxyphosphoribosylaminopyrimidine deaminase (EC 3.5.4.26), encoded by ECP02999174_RS02385 and ECP02999174_RS02385.
- ATP + GTP → AMP + Guanosine 3-diphosphate 5-triphosphate + H+ in the cytosol. GTP diphosphokinase (EC 2.7.6.5), encoded by ECP02999174_RS15915 or ECP02999174_RS20890.
- H2O + NMN → phosphate + N-Ribosylnicotinamide in the cytosol. 5-Nucleotidase (dTMP) (EC 3.1.3.35, 3.1.3.5, 3.1.3.89), encoded by ECP02999174_RS02735 or ECP02999174_RS23215.

Genes: 1116050.3.474_2_5.peg, 1116050.3.3473_6.peg, ECP02999174_RS02385, ECP02999174_RS04475, 1116050.3.17_19_17.peg, ECP02999174_RS05355, 1116050.3.1474.peg, ECP02999174_RS15915, ECP02999174_RS20890, ECP02999174_RS02735, ECP02999174_RS23215, 1116050.3.475_8.peg, 1116050.3.1889_10.peg